Lu2021-Genome scale metabolic models for yeast species of clade Pichiaceae (rpazuki/Organisms-Of-Interest): Autophagy - other
Organism: an organism or community that the file does not name
8 reactions and 2 genes.

1. phosphatidylinositol 3-kinase (1-16:0, 2-16:1), vacuolar membrane, EC 2.7.1.137, 2.7.11.1
   1-phosphatidyl-1D-myo-inositol (1-16:0, 2-16:1) + ATP -> H+ + ADP + 1-phosphatidyl-1D-myo-inositol 3-phosphate (1-16:0, 2-16:1)  (vacuolar membrane)
   Genes: YBR097W and YLR240W
   Evidence: PMID 22345606

2. phosphatidylinositol 3-kinase (1-16:1, 2-16:1), vacuolar membrane, EC 2.7.1.137, 2.7.11.1
   ATP + 1-phosphatidyl-1D-myo-inositol (1-16:1, 2-16:1) -> H+ + ADP + 1-phosphatidyl-1D-myo-inositol 3-phosphate (1-16:1, 2-16:1)  (vacuolar membrane)
   Genes: YBR097W and YLR240W
   Evidence: PMID 22345606

3. phosphatidylinositol 3-kinase (1-18:0, 2-16:1), vacuolar membrane, EC 2.7.1.137, 2.7.11.1
   ATP + 1-phosphatidyl-1D-myo-inositol (1-18:0, 2-16:1) -> H+ + ADP + 1-phosphatidyl-1D-myo-inositol 3-phosphate (1-18:0, 2-16:1)  (vacuolar membrane)
   Genes: YBR097W and YLR240W
   Evidence: PMID 22345606

4. phosphatidylinositol 3-kinase (1-18:1, 2-16:1), vacuolar membrane, EC 2.7.1.137, 2.7.11.1
   ATP + 1-phosphatidyl-1D-myo-inositol (1-18:1, 2-16:1) -> H+ + ADP + 1-phosphatidyl-1D-myo-inositol 3-phosphate (1-18:1, 2-16:1)  (vacuolar membrane)
   Genes: YBR097W and YLR240W
   Evidence: PMID 22345606

5. phosphatidylinositol 3-kinase (1-16:0, 2-18:1), vacuolar membrane, EC 2.7.1.137, 2.7.11.1
   ATP + 1-phosphatidyl-1D-myo-inositol (1-16:0, 2-18:1) -> H+ + ADP + 1-phosphatidyl-1D-myo-inositol 3-phosphate (1-16:0, 2-18:1)  (vacuolar membrane)
   Genes: YBR097W and YLR240W
   Evidence: PMID 22345606

6. phosphatidylinositol 3-kinase (1-16:1, 2-18:1), vacuolar membrane, EC 2.7.1.137, 2.7.11.1
   ATP + 1-phosphatidyl-1D-myo-inositol (1-16:1, 2-18:1) -> H+ + ADP + 1-phosphatidyl-1D-myo-inositol 3-phosphate (1-16:1, 2-18:1)  (vacuolar membrane)
   Genes: YBR097W and YLR240W
   Evidence: PMID 22345606

7. phosphatidylinositol 3-kinase (1-18:0, 2-18:1), vacuolar membrane, EC 2.7.1.137, 2.7.11.1
   ATP + 1-phosphatidyl-1D-myo-inositol (1-18:0, 2-18:1) -> H+ + ADP + 1-phosphatidyl-1D-myo-inositol 3-phosphate (1-18:0, 2-18:1)  (vacuolar membrane)
   Genes: YBR097W and YLR240W
   Evidence: PMID 22345606

8. phosphatidylinositol 3-kinase (1-18:1, 2-18:1), vacuolar membrane, EC 2.7.1.137, 2.7.11.1
   ATP + 1-phosphatidyl-1D-myo-inositol (1-18:1, 2-18:1) -> H+ + ADP + 1-phosphatidyl-1D-myo-inositol 3-phosphate (1-18:1, 2-18:1)  (vacuolar membrane)
   Genes: YBR097W and YLR240W
   Evidence: PMID 22345606